Drug metabolism - cytochrome P450 in an organism or community that the file does not name
Subsystem of Automatically generated model for Zebrafish-Liver-dko - Zebrafish-Liver-dko (SimonLammmm/ad-pd-retinoid), a genome-scale metabolic model of an organism or community that the file does not name. It holds 18 reactions.
The model file names no subsystems; reactions are grouped by the subsystem or pathway that their identifiers have in BiGG, VMH, KEGG or MetaCyc, so a group may be only a fragment of its pathway.

1. [endoplasmic reticulum membrane] (R2256_c), EC 1.14.14.1
   Hydroxytamoxifen <=> Endoxifen  (membrane)
   KEGG R08269

2. [endoplasmic reticulum membrane] (R2257_r), EC 1.14.14.1
   Hydroxytamoxifen <=> Endoxifen  (membrane)
   KEGG R08269

3. carboxyphosphamide:NAD+ oxidoreductase [cytosol] (R2274_c), EC 1.2.1.5
   H2O + NAD+ + Aldophosphamide => NADH + H+ + Carboxyphosphamide  (cytoplasm)
   KEGG R08282

4. carboxyphosphamide:NADP+ oxidoreductase [cytosol] (R2275_c), EC 1.2.1.5
   H2O + NADP+ + Aldophosphamide <=> NADPH + H+ + Carboxyphosphamide  (cytoplasm)
   KEGG R08283

5. [endoplasmic reticulum membrane] (R2293_c), EC 1.14.14.1
   NADPH [cytoplasm] + O2 [cytoplasm] + H+ [cytoplasm] + Carbamazepine [cytoplasm] <=> H2O [cytoplasm] + NADP+ [cytoplasm] + Carbamazepine epoxide [membrane]
   KEGG R08312

6. [endoplasmic reticulum membrane] (R2294_r), EC 1.14.14.1
   NADPH [endoplasmic reticulum lumen] + O2 [endoplasmic reticulum lumen] + H+ [endoplasmic reticulum lumen] + Carbamazepine [endoplasmic reticulum lumen] <=> H2O [endoplasmic reticulum lumen] + NADP+ [endoplasmic reticulum lumen] + Carbamazepine epoxide [membrane]
   KEGG R08312

7. [endoplasmic reticulum membrane] (R2295_c), EC 1.14.14.1
   NADPH [cytoplasm] + O2 [cytoplasm] + H+ [cytoplasm] + Carbamazepine [cytoplasm] <=> H2O [cytoplasm] + NADP+ [cytoplasm] + 3-Hydroxycarbamazepine [membrane]
   KEGG R08313

8. [endoplasmic reticulum membrane] (R2296_r), EC 1.14.14.1
   NADPH [endoplasmic reticulum lumen] + O2 [endoplasmic reticulum lumen] + H+ [endoplasmic reticulum lumen] + Carbamazepine [endoplasmic reticulum lumen] <=> H2O [endoplasmic reticulum lumen] + NADP+ [endoplasmic reticulum lumen] + 3-Hydroxycarbamazepine [membrane]
   KEGG R08313

9. [endoplasmic reticulum membrane] (R2297_c), EC 1.14.14.1
   2-Hydroxycarbamazepine <=> 2-Hydroxyiminostilbene  (membrane)
   KEGG R08318

10. [endoplasmic reticulum membrane] (R2298_r), EC 1.14.14.1
   2-Hydroxycarbamazepine <=> 2-Hydroxyiminostilbene  (membrane)
   KEGG R08318

11. [endoplasmic reticulum membrane] (R2299_c), EC 1.14.14.1
   Methadone <=> EDDP  (membrane)
   KEGG R08339

12. [endoplasmic reticulum membrane] (R2300_r), EC 1.14.14.1
   Methadone <=> EDDP  (membrane)
   KEGG R08339

13. [endoplasmic reticulum membrane] (R2301_c), EC 1.14.14.1
   EDDP <=> EMDP  (membrane)
   KEGG R08340

14. [endoplasmic reticulum membrane] (R2302_r), EC 1.14.14.1
   EDDP <=> EMDP  (membrane)
   KEGG R08340

15. [endoplasmic reticulum membrane] (R2303_c), EC 1.14.14.1
   LAAM <=> nor-LAAM  (membrane)
   KEGG R08341

16. [endoplasmic reticulum membrane] (R2304_r), EC 1.14.14.1
   LAAM <=> nor-LAAM  (membrane)
   KEGG R08341

17. [endoplasmic reticulum membrane] (R2305_c), EC 1.14.14.1
   nor-LAAM <=> dinor-LAAM  (membrane)
   KEGG R08342

18. [endoplasmic reticulum membrane] (R2306_r), EC 1.14.14.1
   nor-LAAM <=> dinor-LAAM  (membrane)
   KEGG R08342